Pentose phosphate pathway in an organism or community that the file does not name
Subsystem of Model Exported from COBRA Toolbox (emilpaulitz/PCM), a genome-scale metabolic model of an organism or community that the file does not name. It holds 10 reactions and 4 genes.

- H2O, water + Glucono-delta-lactone-6-phosphate + 0.00244443 prot_G01526 => H+, proton + 6-Phospho-D-gluconate in the chloroplast. 6-Phosphogluconolactonase (EC 3.1.1.31), encoded by ATTanz_1_5G31090.
- Adenosine 5-triphosphate + H+, proton + D-Fructose 6-phosphate + 0.447477 prot_G00578 => Adenosine 5-diphosphate + Fructose 1,6-bisphosphate in the chloroplast. ATP:D-fructose-6-phosphate 1-phosphotransferase (EC 2.7.1.11), encoded by ATTanz_1_2G22440.
- Adenosine 5-triphosphate + H+, proton + D-Fructose 6-phosphate + 0.226574 prot_G01427 => Adenosine 5-diphosphate + Fructose 1,6-bisphosphate in the chloroplast. ATP:D-fructose-6-phosphate 1-phosphotransferase (EC 2.7.1.11), encoded by ATTanz_1_5G61120.
- 2 H+, proton + D-Ribose 5-phosphate + 0.0474518 prot_Q9SCY0 => alpha-D-Ribose 1-phosphate in the chloroplast. D-Ribose 1,5-phosphomutase (reversible) (EC 5.4.2.2), encoded by At5g51820.
- alpha-D-Ribose 1-phosphate + 0.0474518 prot_Q9SCY0 => 2 H+, proton + D-Ribose 5-phosphate in the chloroplast. D-Ribose 1,5-phosphomutase (EC 5.4.2.2), encoded by At5g51820.
- H2O, water + NADP+ + Glyceraldehyde 3-phosphate + 0.447034 prot_standard => NADPH + 2 H+, proton + 3-Phosphoglycerate in the chloroplast. D-glyceraldehyde 3-phosphate:NADP+ oxidoreductase (EC 1.2.1.9, 1.2.1.90), no gene assigned. Imported from aragem model, gpr from Uniprot
- beta-D-Glucose + NAD+ + 0.447034 prot_standard => NADH + H+, proton + D-Glucono-1,5-lactone in the chloroplast. beta-D-glucose:NAD+ 1-oxoreductase (EC 1.1.1.47), no gene assigned. Evidence and GPR from Uniprot or BRENDA
- H2O, water + D-Glucono-1,5-lactone + 0.447034 prot_standard => D-Gluconic acid in the chloroplast. D-glucono-1,5-lactone lactonohydrolase (EC 3.1.1.17), no gene assigned. Evidence and GPR from Uniprot or BRENDA
- Adenosine 5-triphosphate + D-Gluconic acid + 0.447034 prot_standard => Adenosine 5-diphosphate + 2 H+, proton + 6-Phospho-D-gluconate in the chloroplast. ATP:D-gluconate 6-phosphotransferase (EC 2.7.1.12), no gene assigned. Evidence and GPR from Uniprot or BRENDA
- NADP+ + beta-D-Glucose + 0.447034 prot_standard => NADPH + H+, proton + D-Glucono-1,5-lactone in the chloroplast. beta-D-glucose:NADP+ 1-oxoreductase (EC 1.1.1.47), no gene assigned. Evidence and GPR from Uniprot or BRENDA